Transport reactions in Homo sapiens (part 5 of 9)
Subsystem of model_modified (SysBioChalmers/EnzymeConstrained_humanModels), a genome-scale metabolic model of Homo sapiens. It holds 1771 reactions and 315 genes.

reaction | equation | compartment | EC | gene rule | PMID
THYOCHOLt: taurohyocholic acid transport via bicarbonate countertransport | HCO3- [cytosol] + Taurohyocholic acid; N-(3alpha,6alpha,7alpha-Trihydroxy-5beta-cholan-24-oyl)taurine [extracellular] <=> HCO3- [extracellular] + Taurohyocholic acid; N-(3alpha,6alpha,7alpha-Trihydroxy-5beta-cholan-24-oyl)taurine [cytosol] | several | - | SLC51A | 25210150, 26579438
TUDCA3St: Tauroursodeoxycholic acid 3-sulfate transport via bicarbonate countertransport | HCO3- [cytosol] + Tauroursodeoxycholic acid 3-sulfate [extracellular] <=> HCO3- [extracellular] + Tauroursodeoxycholic acid 3-sulfate [cytosol] | several | - | SLCO1B3 | 19131563
UCHOLt: Ursocholic acid transport via bicarbonate countertransport | HCO3- [cytosol] + Ursocholic acid; 3alpha,7beta,12alpha-Trihydroxy-5beta-cholan-24-oic acid; 3alpha,7beta,12alpha-Trihydroxy-5beta-cholanic acid; 7beta-Hydroxyisocholic acid; 7-Epicholic acid [extracellular] <=> HCO3- [extracellular] + Ursocholic acid; 3alpha,7beta,12alpha-Trihydroxy-5beta-cholan-24-oic acid; 3alpha,7beta,12alpha-Trihydroxy-5beta-cholanic acid; 7beta-Hydroxyisocholic acid; 7-Epicholic acid [cytosol] | several | - | SLC51A | 25210150, 26579438
UDCA3St: Ursodeoxycholic acid 3-sulfate transport via bicarbonate countertransport | HCO3- [cytosol] + Ursodeoxycholic acid 3-sulfate [extracellular] <=> HCO3- [extracellular] + Ursodeoxycholic acid 3-sulfate [cytosol] | several | - | SLCO1B3 | 19131563
UDCHOLt: Ursodeoxycholic acid transport via bicarbonate countertransport | HCO3- [cytosol] + ursodeoxycholate [extracellular] <=> HCO3- [extracellular] + ursodeoxycholate [cytosol] | several | - | SLC51A | 25210150, 26579438
HC02194te: Transport of Bile Acid, Ursodeoxycholate, Active Transport | ATP [cytosol] + H2O [cytosol] + ursodeoxycholate [cytosol] => ADP [cytosol] + H+ [cytosol] + Pi [cytosol] + ursodeoxycholate [extracellular] | several | - | ABCC4 | 19498215
UDCA3Sabc: Ursodeoxycholic acid 3-sulfate ABC bile acid transporter | ATP [cytosol] + H2O [cytosol] + Ursodeoxycholic acid 3-sulfate [cytosol] => ADP [cytosol] + H+ [cytosol] + Pi [cytosol] + Ursodeoxycholic acid 3-sulfate [extracellular] | several | - | ABCC4 | 19131563, 25210150
UCHOLabc: Ursocholic acid ABC bile acid transporter | ATP [cytosol] + H2O [cytosol] + Ursocholic acid; 3alpha,7beta,12alpha-Trihydroxy-5beta-cholan-24-oic acid; 3alpha,7beta,12alpha-Trihydroxy-5beta-cholanic acid; 7beta-Hydroxyisocholic acid; 7-Epicholic acid [cytosol] => ADP [cytosol] + H+ [cytosol] + Pi [cytosol] + Ursocholic acid; 3alpha,7beta,12alpha-Trihydroxy-5beta-cholan-24-oic acid; 3alpha,7beta,12alpha-Trihydroxy-5beta-cholanic acid; 7beta-Hydroxyisocholic acid; 7-Epicholic acid [extracellular] | several | - | ABCC4 | 25210150, 26579438, 23506869
TUDCA3Sabc: Tauroursodeoxycholic acid 3-sulfate ABC bile acid transporter | ATP [cytosol] + H2O [cytosol] + Tauroursodeoxycholic acid 3-sulfate [cytosol] => ADP [cytosol] + H+ [cytosol] + Pi [cytosol] + Tauroursodeoxycholic acid 3-sulfate [extracellular] | several | - | ABCC4 | 19131563, 25210150
TDCA3Sabc: Taurodeoxycholic acid 3-sulfate ABC bile acid transporter | ATP [cytosol] + H2O [cytosol] + Taurodeoxycholic acid 3-sulfate [cytosol] => ADP [cytosol] + H+ [cytosol] + Pi [cytosol] + Taurodeoxycholic acid 3-sulfate [extracellular] | several | - | ABCC4 | 19131563, 25210150
TCDCA3Sabc: Taurochenodeoxycholic acid 3-sulfate ABC bile acid transporter | ATP [cytosol] + H2O [cytosol] + Taurochenodeoxycholic acid 3-sulfate [cytosol] => ADP [cytosol] + H+ [cytosol] + Pi [cytosol] + Taurochenodeoxycholic acid 3-sulfate [extracellular] | several | - | ABCC4 | 19131563, 25210150
TCA3Sabc: Taurocholic acid 3-sulfate ABC bile acid transporter | ATP [cytosol] + H2O [cytosol] + Taurocholic acid 3-sulfate [cytosol] => ADP [cytosol] + H+ [cytosol] + Pi [cytosol] + Taurocholic acid 3-sulfate [extracellular] | several | - | ABCC4 | 19131563, 25210150
HMR_8934 | ATP [cytosol] + H2O [cytosol] + prostaglandin E1 [cytosol] => ADP [cytosol] + Pi [cytosol] + prostaglandin E1 [extracellular] | several | - | ABCC4 | -
HMR_6268 | prostaglandin E1 [extracellular] => prostaglandin E1 [cytosol] | several | - | SLCO2A1 | 12883891, 12856180, 11023036, 1554704, 18021224, 4553030, 793184, 8725559, 8781017, 12739169
PROSTGE1t3: Prostaglandine E1 Transport (ATP-Dependent) | ATP [cytosol] + H2O [cytosol] + prostaglandin E1 [cytosol] => ADP [cytosol] + H+ [cytosol] + Pi [cytosol] + prostaglandin E1 [extracellular] | several | 2.8.2.2 | ABCC4 | 11447229, 12637526, 12835412
HMR_6392 | ATP [cytosol] + H2O [cytosol] + sulfotaurolithocholate [cytosol] => ADP [cytosol] + Pi [cytosol] + sulfotaurolithocholate [extracellular] | several | - | ABCC1 | 17404808
r2505: ATP-Binding Cassette (ABC) Tcdb:3.A.1.208.8 | ATP [cytosol] + H2O [cytosol] + sulfotaurolithocholate [cytosol] => ADP [cytosol] + H+ [cytosol] + Pi [cytosol] + sulfotaurolithocholate [extracellular] | several | - | ABCC1 | 17404808
HMR_6526 | 2 chloride [extracellular] + Na+ [extracellular] + NH4+ [extracellular] => 2 chloride [cytosol] + Na+ [cytosol] + NH4+ [cytosol] | several | - | SLC12A2 | -
HMR_6527 | chloride [extracellular] + NH4+ [extracellular] => chloride [cytosol] + NH4+ [cytosol] | several | - | SLC12A4 or SLC12A6 | -
HMR_6529 | chloride [extracellular] + 2 formate [cytosol] => chloride [cytosol] + 2 formate [extracellular] | several | - | SLC26A4 | -
HMR_6002 | acetoacetate [cytosol] + formate [extracellular] <=> acetoacetate [extracellular] + formate [cytosol] | several | - | SLC16A6 or SLC16A7 or SLC16A3 or SLC16A1 | 12739169
HMR_4976 | acetoacetate [extracellular] + H+ [extracellular] => acetoacetate [cytosol] + H+ [cytosol] | several | - | SLC16A6 or SLC16A7 or SLC16A3 or SLC16A1 | 12107270, 12739169, 12829793, 17173541, 17245649, 18305372, 18375207, 8476015, 8557697, 9786900
HMR_6000 | acetoacetate [cytosol] + pyruvate [extracellular] <=> acetoacetate [extracellular] + pyruvate [cytosol] | several | - | SLC16A6 or SLC16A7 or SLC16A3 or SLC16A1 | 12739169
HMR_6001 | acetate [cytosol] + acetoacetate [extracellular] <=> acetate [extracellular] + acetoacetate [cytosol] | several | - | SLC16A6 or SLC16A7 or SLC16A3 or SLC16A1 | 12739169
HMR_4935 | acetate [extracellular] + H+ [extracellular] => acetate [cytosol] + H+ [cytosol] | several | - | SLC16A6 or SLC16A7 or SLC16A3 or SLC16A1 | 12107270, 12739169, 12829793, 17173541, 17245649, 18305372, 18375207, 8476015, 8557697, 9651205, 9786900
HMR_6008 | 2-hydroxybutyrate [cytosol] + acetate [extracellular] <=> 2-hydroxybutyrate [extracellular] + acetate [cytosol] | several | - | SLC16A6 or SLC16A7 or SLC16A3 or SLC16A1 | 12739169
HMR_6006 | 2-hydroxybutyrate [cytosol] + acetoacetate [extracellular] <=> 2-hydroxybutyrate [extracellular] + acetoacetate [cytosol] | several | - | SLC16A6 or SLC16A7 or SLC16A3 or SLC16A1 | 12739169
HMR_6007 | 2-hydroxybutyrate [cytosol] + pyruvate [extracellular] <=> 2-hydroxybutyrate [extracellular] + pyruvate [cytosol] | several | - | SLC16A6 or SLC16A7 or SLC16A3 or SLC16A1 | 12739169
HMR_6009 | 2-hydroxybutyrate [cytosol] + formate [extracellular] <=> 2-hydroxybutyrate [extracellular] + formate [cytosol] | several | - | SLC16A6 or SLC16A7 or SLC16A3 or SLC16A1 | 12739169
HMR_6010 | 2-hydroxybutyrate [cytosol] + propanoate [extracellular] <=> 2-hydroxybutyrate [extracellular] + propanoate [cytosol] | several | - | SLC16A6 or SLC16A7 or SLC16A3 or SLC16A1 | 12739169
HMR_6011 | 2-hydroxybutyrate [cytosol] + L-lactate [extracellular] <=> 2-hydroxybutyrate [extracellular] + L-lactate [cytosol] | several | - | SLC16A6 or SLC16A7 or SLC16A3 or SLC16A1 | 12739169
HMR_6012 | 2-hydroxybutyrate [cytosol] + butyrate [extracellular] <=> 2-hydroxybutyrate [extracellular] + butyrate [cytosol] | several | - | SLC16A6 or SLC16A7 or SLC16A3 or SLC16A1 | 12739169
HMR_6013 | 2-hydroxybutyrate [cytosol] + retinoate [extracellular] <=> 2-hydroxybutyrate [extracellular] + retinoate [cytosol] | several | - | SLC16A6 or SLC16A7 or SLC16A3 or SLC16A1 | 12739169
HMR_6030 | 2-hydroxybutyrate [cytosol] + AKG [extracellular] <=> 2-hydroxybutyrate [extracellular] + AKG [cytosol] | several | - | SLC16A6 or SLC16A7 or SLC16A3 or SLC16A1 | 12739169
HMR_6054 | (R)-3-hydroxybutanoate [cytosol] + 2-hydroxybutyrate [extracellular] <=> (R)-3-hydroxybutanoate [extracellular] + 2-hydroxybutyrate [cytosol] | several | - | SLC16A6 or SLC16A7 or SLC16A3 or SLC16A1 | 12739169
HMR_5018 | (R)-3-hydroxybutanoate [extracellular] + H+ [extracellular] => (R)-3-hydroxybutanoate [cytosol] + H+ [cytosol] | several | - | SLC16A6 or SLC16A7 or SLC16A3 or SLC16A1 | 12739169, 18305372
HMR_6021 | (R)-3-hydroxybutanoate [cytosol] + pyruvate [extracellular] <=> (R)-3-hydroxybutanoate [extracellular] + pyruvate [cytosol] | several | - | SLC16A6 or SLC16A7 or SLC16A3 or SLC16A1 | 12739169
HMR_6029 | (R)-3-hydroxybutanoate [cytosol] + AKG [extracellular] <=> (R)-3-hydroxybutanoate [extracellular] + AKG [cytosol] | several | - | SLC16A6 or SLC16A7 or SLC16A3 or SLC16A1 | 12739169
HMR_6036 | (R)-3-hydroxybutanoate [cytosol] + acetate [extracellular] <=> (R)-3-hydroxybutanoate [extracellular] + acetate [cytosol] | several | - | SLC16A6 or SLC16A7 or SLC16A3 or SLC16A1 | 12739169
HMR_6041 | (R)-3-hydroxybutanoate [cytosol] + formate [extracellular] <=> (R)-3-hydroxybutanoate [extracellular] + formate [cytosol] | several | - | SLC16A6 or SLC16A7 or SLC16A3 or SLC16A1 | 12739169
HMR_6045 | (R)-3-hydroxybutanoate [cytosol] + propanoate [extracellular] <=> (R)-3-hydroxybutanoate [extracellular] + propanoate [cytosol] | several | - | SLC16A6 or SLC16A7 or SLC16A3 or SLC16A1 | 12739169
HMR_6047 | (R)-3-hydroxybutanoate [cytosol] + acetoacetate [extracellular] <=> (R)-3-hydroxybutanoate [extracellular] + acetoacetate [cytosol] | several | - | SLC16A6 or SLC16A7 or SLC16A3 or SLC16A1 | 12739169
HMR_6050 | (R)-3-hydroxybutanoate [cytosol] + L-lactate [extracellular] <=> (R)-3-hydroxybutanoate [extracellular] + L-lactate [cytosol] | several | - | SLC16A6 or SLC16A7 or SLC16A3 or SLC16A1 | 12739169
HMR_6052 | (R)-3-hydroxybutanoate [cytosol] + butyrate [extracellular] <=> (R)-3-hydroxybutanoate [extracellular] + butyrate [cytosol] | several | - | SLC16A6 or SLC16A7 or SLC16A3 or SLC16A1 | 12739169
HMR_6053 | (R)-3-hydroxybutanoate [cytosol] + retinoate [extracellular] <=> (R)-3-hydroxybutanoate [extracellular] + retinoate [cytosol] | several | - | SLC16A6 or SLC16A7 or SLC16A3 or SLC16A1 | 12739169
HMR_6005 | acetoacetate [cytosol] + retinoate [extracellular] <=> acetoacetate [extracellular] + retinoate [cytosol] | several | - | SLC16A6 or SLC16A7 or SLC16A3 or SLC16A1 | 12739169
HMR_6003 | acetoacetate [cytosol] + propanoate [extracellular] <=> acetoacetate [extracellular] + propanoate [cytosol] | several | - | SLC16A6 or SLC16A7 or SLC16A3 or SLC16A1 | 12739169
HMR_6004 | acetoacetate [extracellular] + L-lactate [cytosol] <=> acetoacetate [cytosol] + L-lactate [extracellular] | several | - | SLC16A6 or SLC16A7 or SLC16A3 or SLC16A1 | 12739169
HMR_6025 | acetoacetate [extracellular] + AKG [cytosol] <=> acetoacetate [cytosol] + AKG [extracellular] | several | - | SLC16A6 or SLC16A7 or SLC16A3 or SLC16A1 | 12739169
HMR_6046 | acetoacetate [cytosol] + butyrate [extracellular] <=> acetoacetate [extracellular] + butyrate [cytosol] | several | - | SLC16A6 or SLC16A7 or SLC16A3 or SLC16A1 | 12739169
HMR_0155 | butyrate [extracellular] <=> butyrate [cytosol] | several | - | SLC27A1 or SLC27A3 or FABP5 or SLC27A4 | -
HMR_6019 | butyrate [cytosol] + pyruvate [extracellular] <=> butyrate [extracellular] + pyruvate [cytosol] | several | - | SLC16A6 or SLC16A7 or SLC16A3 or SLC16A1 | 12739169
HMR_6027 | AKG [cytosol] + butyrate [extracellular] <=> AKG [extracellular] + butyrate [cytosol] | several | - | SLC16A6 or SLC16A7 or SLC16A3 or SLC16A1 | 12739169
HMR_4933 | AKG [extracellular] + Na+ [extracellular] => AKG [cytosol] + Na+ [cytosol] | several | - | SLC25A19 | 11287335, 11327718
HMR_6014 | AKG [cytosol] + pyruvate [extracellular] <=> AKG [extracellular] + pyruvate [cytosol] | several | - | SLC16A6 or SLC16A7 or SLC16A3 or SLC16A1 | 12739169
HMR_6022 | acetate [extracellular] + AKG [cytosol] <=> acetate [cytosol] + AKG [extracellular] | several | - | SLC16A6 or SLC16A7 or SLC16A3 or SLC16A1 | 12739169
HMR_6015 | acetate [cytosol] + pyruvate [extracellular] <=> acetate [extracellular] + pyruvate [cytosol] | several | - | SLC16A6 or SLC16A7 or SLC16A3 or SLC16A1 | 12739169
HMR_6031 | acetate [cytosol] + formate [extracellular] <=> acetate [extracellular] + formate [cytosol] | several | - | SLC16A6 or SLC16A7 or SLC16A3 or SLC16A1 | 12739169
HMR_6032 | acetate [cytosol] + propanoate [extracellular] <=> acetate [extracellular] + propanoate [cytosol] | several | - | SLC16A6 or SLC16A7 or SLC16A3 or SLC16A1 | 12739169
HMR_6033 | acetate [extracellular] + L-lactate [cytosol] <=> acetate [cytosol] + L-lactate [extracellular] | several | - | SLC16A6 or SLC16A7 or SLC16A3 or SLC16A1 | 12739169
HMR_6034 | acetate [cytosol] + butyrate [extracellular] <=> acetate [extracellular] + butyrate [cytosol] | several | - | SLC16A6 or SLC16A7 or SLC16A3 or SLC16A1 | 12739169
HMR_6035 | acetate [cytosol] + retinoate [extracellular] <=> acetate [extracellular] + retinoate [cytosol] | several | - | SLC16A6 or SLC16A7 or SLC16A3 or SLC16A1 | 12739169
HMR_6020 | pyruvate [cytosol] + retinoate [extracellular] <=> pyruvate [extracellular] + retinoate [cytosol] | several | - | SLC16A6 or SLC16A7 or SLC16A3 or SLC16A1 | 12739169
HMR_4928 | H+ [extracellular] + pyruvate [extracellular] => H+ [cytosol] + pyruvate [cytosol] | several | - | SLC16A6 or SLC16A7 or SLC16A3 or SLC16A1 | 12739169, 18305372
HMR_6016 | formate [cytosol] + pyruvate [extracellular] <=> formate [extracellular] + pyruvate [cytosol] | several | - | SLC16A6 or SLC16A7 or SLC16A3 or SLC16A1 | 12739169
HMR_6023 | AKG [cytosol] + formate [extracellular] <=> AKG [extracellular] + formate [cytosol] | several | - | SLC16A6 or SLC16A7 or SLC16A3 or SLC16A1 | 12739169
HMR_6024 | AKG [cytosol] + propanoate [extracellular] <=> AKG [extracellular] + propanoate [cytosol] | several | - | SLC16A6 or SLC16A7 or SLC16A3 or SLC16A1 | 12739169
HMR_6026 | AKG [cytosol] + L-lactate [extracellular] <=> AKG [extracellular] + L-lactate [cytosol] | several | - | SLC16A6 or SLC16A7 or SLC16A3 or SLC16A1 | 12739169
HMR_6028 | AKG [cytosol] + retinoate [extracellular] <=> AKG [extracellular] + retinoate [cytosol] | several | - | SLC16A6 or SLC16A7 or SLC16A3 or SLC16A1 | 12739169
CE1918te: Transport by Oat1/Oat3 into Extracellular Space | AKG [cytosol] + 5-hydroxytryptophol [extracellular] <=> 5-hydroxytryptophol [cytosol] + AKG [extracellular] | several | - | SLC22A8 | 14737013
HMR_6040 | formate [cytosol] + retinoate [extracellular] <=> formate [extracellular] + retinoate [cytosol] | several | - | SLC16A6 or SLC16A7 or SLC16A3 or SLC16A1 | 12739169
HMR_6037 | formate [cytosol] + propanoate [extracellular] <=> formate [extracellular] + propanoate [cytosol] | several | - | SLC16A6 or SLC16A7 or SLC16A3 or SLC16A1 | 12739169
HMR_6038 | formate [extracellular] + L-lactate [cytosol] <=> formate [cytosol] + L-lactate [extracellular] | several | - | SLC16A6 or SLC16A7 or SLC16A3 or SLC16A1 | 12739169
HMR_6039 | butyrate [cytosol] + formate [extracellular] <=> butyrate [extracellular] + formate [cytosol] | several | - | SLC16A6 or SLC16A7 or SLC16A3 or SLC16A1 | 12739169
HMR_6043 | butyrate [cytosol] + propanoate [extracellular] <=> butyrate [extracellular] + propanoate [cytosol] | several | - | SLC16A6 or SLC16A7 or SLC16A3 or SLC16A1 | 12739169
HMR_6048 | butyrate [extracellular] + L-lactate [cytosol] <=> butyrate [cytosol] + L-lactate [extracellular] | several | - | SLC16A6 or SLC16A7 or SLC16A3 or SLC16A1 | 12739169
HMR_6051 | butyrate [cytosol] + retinoate [extracellular] <=> butyrate [extracellular] + retinoate [cytosol] | several | - | SLC16A6 or SLC16A7 or SLC16A3 or SLC16A1 | 12739169
BUTt2r: Butyrate Transport via Proton Symport, Reversible | butyrate [extracellular] + H+ [extracellular] <=> butyrate [cytosol] + H+ [cytosol] | several | - | SLC16A1 | 10510291, 11827462, 12739169, 7835905, 8476015, 9508842, 9649795, 9824713
BUTt2m: Butyrate Mitochondrial Transport via Proton Symport, Reversible | butyrate [cytosol] + H+ [cytosol] <=> H+ [mitochondria] + butyrate [mitochondria] | several | - | SLC16A1 | -
HMR_6044 | propanoate [cytosol] + retinoate [extracellular] <=> propanoate [extracellular] + retinoate [cytosol] | several | - | SLC16A6 or SLC16A7 or SLC16A3 or SLC16A1 | 12739169
HMR_6017 | propanoate [cytosol] + pyruvate [extracellular] <=> propanoate [extracellular] + pyruvate [cytosol] | several | - | SLC16A6 or SLC16A7 or SLC16A3 or SLC16A1 | 12739169
HMR_6042 | L-lactate [cytosol] + propanoate [extracellular] <=> L-lactate [extracellular] + propanoate [cytosol] | several | - | SLC16A6 or SLC16A7 or SLC16A3 or SLC16A1 | 12739169
HMR_5998 | H+ [extracellular] + L-lactate [extracellular] => H+ [cytosol] + L-lactate [cytosol] | several | - | SLC16A6 or SLC16A7 or SLC16A3 or SLC16A1 | 12739169, 18305372
HMR_6018 | L-lactate [cytosol] + pyruvate [extracellular] <=> L-lactate [extracellular] + pyruvate [cytosol] | several | - | SLC16A6 or SLC16A7 or SLC16A3 or SLC16A1 | 12739169
HMR_6049 | L-lactate [cytosol] + retinoate [extracellular] <=> L-lactate [extracellular] + retinoate [cytosol] | several | - | SLC16A6 or SLC16A7 or SLC16A3 or SLC16A1 | 12739169
HMR_4926 | H+ [cytosol] + pyruvate [cytosol] => H+ [mitochondria] + pyruvate [mitochondria] | several | - | MPC1 or MPC2 | 12739169, 18305372
HMR_4930 | H+ [cytosol] + pyruvate [cytosol] <=> H+ [peroxisome] + pyruvate [peroxisome] | several | - | SLC16A6 or SLC16A7 or SLC16A3 or SLC16A1 | 12739169, 18305372
HMR_5411 | H+ [cytosol] + L-lactate [cytosol] <=> H+ [mitochondria] + L-lactate [mitochondria] | several | - | SLC16A1 | 12811560, 18305372
HMR_3007 | H+ [cytosol] + L-lactate [cytosol] <=> H+ [peroxisome] + L-lactate [peroxisome] | several | - | SLC16A1 | 12739169, 18305372
HMR_8670 | 2 chloride [extracellular] + formate [cytosol] => 2 chloride [cytosol] + formate [extracellular] | several | - | SLC26A6 | -
HMR_4944 | formate [cytosol] <=> formate [mitochondria] | several | - | SLC19A1 | 11300510, 16171773, 18288723, 3768436, 911815
HMR_4942 | formate [cytosol] <=> formate [endoplasmic reticulum] | several | - | SLC19A1 | 11300510, 16171773, 18288723, 3768436, 911815
HMR_5292 | acetate [cytosol] <=> acetate [mitochondria] | several | - | SLC16A13 | 11004451, 911815
HMR_8496 | acetate [cytosol] <=> acetate [Golgi apparatus] | several | - | SLC16A13 | -
HMR_4851 | AKG [cytosol] + succinate [mitochondria] <=> AKG [mitochondria] + succinate [cytosol] | several | - | SLC25A10 | 14598172, 17173541, 18406340, 10585886, 4424886, 4441366, 5099217, 8329439
HMR_4852 | AKG [cytosol] + malate [mitochondria] <=> AKG [mitochondria] + malate [cytosol] | several | - | SLC25A11 | 14598172, 17173541, 18406340, 10585886, 4424886, 4441366, 5099217, 8329439
HMR_6286 | AKG [mitochondria] + citrate [cytosol] + H+ [cytosol] => AKG [cytosol] + citrate [mitochondria] + H+ [mitochondria] | several | - | SLC25A1 | 14598172
HMR_6330 | AKG [cytosol] + Pi [mitochondria] <=> AKG [mitochondria] + Pi [cytosol] | several | - | SLC25A10 | 14598172, 10585886, 4424886, 4441366, 5099217, 8329439
HMR_6289 | AKG [mitochondria] + H+ [cytosol] + isocitrate [cytosol] => AKG [cytosol] + H+ [mitochondria] + isocitrate [mitochondria] | several | - | SLC25A1 | 14598172
HMR_6391 | AKG [cytosol] + GSH [mitochondria] <=> AKG [mitochondria] + GSH [cytosol] | several | - | SLC25A11 | 15845418
HMR_6293 | AKG [mitochondria] + cis-aconitate [cytosol] + H+ [cytosol] => AKG [cytosol] + cis-aconitate [mitochondria] + H+ [mitochondria] | several | - | SLC25A1 | 14598172
HMR_0713 | AKG [cytosol] + isocitrate [peroxisome] => AKG [peroxisome] + isocitrate [cytosol] | several | - | HIF1A | 16919238, 14598172, 18406340, 8132483, 17173541
HMR_4972 | citrate [cytosol] + isocitrate [mitochondria] <=> citrate [mitochondria] + isocitrate [cytosol] | several | - | SLC25A1 | 14598172
HMR_4964: HMR 4964 | citrate [mitochondria] + H+ [mitochondria] + malate [cytosol] => citrate [cytosol] + H+ [cytosol] + malate [mitochondria] | several | - | SLC25A1 | 14598172, 18406340, 8132483, 16919238, 17173541
HMR_4971 | citrate [mitochondria] + PEP [cytosol] <=> citrate [cytosol] + PEP [mitochondria] | several | - | SLC25A1 | 14598172
HMR_6276 | cis-aconitate [cytosol] + citrate [mitochondria] <=> cis-aconitate [mitochondria] + citrate [cytosol] | several | - | SLC25A1 | 14598172
HMR_6277 | cis-aconitate [cytosol] + isocitrate [mitochondria] <=> cis-aconitate [mitochondria] + isocitrate [cytosol] | several | - | SLC25A1 | 14598172
HMR_6298 | cis-aconitate [mitochondria] + PEP [cytosol] <=> cis-aconitate [cytosol] + PEP [mitochondria] | several | - | SLC25A1 | 14598172
HMR_6294 | cis-aconitate [cytosol] + H+ [cytosol] + succinate [mitochondria] => cis-aconitate [mitochondria] + H+ [mitochondria] + succinate [cytosol] | several | - | SLC25A1 | 14598172
r2377: Mitochondrial Carrier (Mc) Tcdb:2.A.29.7.2 | AKG [cytosol] + cis-aconitate [mitochondria] <=> AKG [mitochondria] + cis-aconitate [cytosol] | several | - | SLC25A1 | 14598172, 16919238, 17173541, 18406340, 8132483
r1147: Mitochondrial Carrier (Mc) Tcdb:2.A.29.7.2 | AKG [cytosol] + isocitrate [mitochondria] <=> AKG [mitochondria] + isocitrate [cytosol] | several | - | SLC25A1 | 14598172, 16919238, 17173541, 18406340, 8132483
r2373: Mitochondrial Carrier (Mc) Tcdb:2.A.29.7.2 | AKG [cytosol] + citrate [mitochondria] <=> AKG [mitochondria] + citrate [cytosol] | several | - | SLC25A1 | 14598172, 16919238, 17173541, 18406340, 8132483
HMR_6287 | citrate [cytosol] + H+ [cytosol] + succinate [mitochondria] => citrate [mitochondria] + H+ [mitochondria] + succinate [cytosol] | several | - | SLC25A1 | 14598172
CITtam: Citrate Transport, Mitochondrial | citrate [cytosol] + malate [mitochondria] <=> citrate [mitochondria] + malate [cytosol] | several | 4.2.1.56 | SLC25A1 | 14598172
r0915: Mitochondrial Carrier (Mc) Tcdb:2.A.29.7.2 | citrate [cytosol] + succinate [mitochondria] <=> citrate [mitochondria] + succinate [cytosol] | several | - | SLC25A1 | 14598172, 16919238, 17173541, 18406340, 8132483
r2374: Mitochondrial Carrier (Mc) Tcdb:2.A.29.7.2 | citrate [mitochondria] + oxalate [cytosol] <=> citrate [cytosol] + oxalate [mitochondria] | several | - | SLC25A1 | 14598172, 16919238, 17173541, 18406340, 8132483
HMR_6288 | citrate [cytosol] + H+ [cytosol] + oxalate [mitochondria] => citrate [mitochondria] + H+ [mitochondria] + oxalate [cytosol] | several | - | SLC25A1 | 14598172
HMR_6531 | 2 chloride [extracellular] + oxalate [cytosol] => 2 chloride [cytosol] + oxalate [extracellular] | several | - | SLC26A6 | -
HMR_7902 | 2 HCO3- [cytosol] + oxalate [extracellular] => 2 HCO3- [extracellular] + oxalate [cytosol] | several | - | SLC26A2 | -
HMR_8736 | oxalate [cytosol] + 2 sulfate [extracellular] => oxalate [extracellular] + 2 sulfate [cytosol] | several | - | SLC26A6 | -
HMR_6530 | chloride [extracellular] + 2 sulfate [cytosol] => chloride [cytosol] + 2 sulfate [extracellular] | several | - | SLC26A6 | -
HMR_1914 | HCO3- [cytosol] + sulfate [extracellular] => HCO3- [extracellular] + sulfate [cytosol] | several | - | SLC26A2 or SLC26A11 | 12759755
HMR_4863 | succinate [cytosol] + sulfate [mitochondria] <=> succinate [mitochondria] + sulfate [cytosol] | several | - | SLC25A10 | 14598172, 10585886, 4424886, 4441366, 5099217, 8329439
HMR_4854 | fumarate [cytosol] + succinate [mitochondria] <=> fumarate [mitochondria] + succinate [cytosol] | several | - | SLC25A10 | 14598172, 17173541, 18406340, 10585886, 4424886, 4441366, 5099217, 8329439
HMR_3971 | fumarate [mitochondria] + Pi [cytosol] <=> fumarate [cytosol] + Pi [mitochondria] | several | - | SLC25A10 | -
HMR_4855 | fumarate [cytosol] + malate [mitochondria] <=> fumarate [mitochondria] + malate [cytosol] | several | - | SLC25A11 | 14598172, 17173541, 18406340, 10585886, 4424886, 4441366, 5099217, 8329439
HMR_6521 | fumarate [cytosol] + thiosulfate [mitochondria] <=> fumarate [mitochondria] + thiosulfate [cytosol] | several | - | SLC25A10 | -
HMR_8741 | fumarate [cytosol] + sulfite [mitochondria] <=> fumarate [mitochondria] + sulfite [cytosol] | several | - | SLC25A10 | -
HMR_8742 | fumarate [cytosol] + sulfate [mitochondria] <=> fumarate [mitochondria] + sulfate [cytosol] | several | - | SLC25A10 | -
HMR_4867 | malate [cytosol] + sulfate [mitochondria] <=> malate [mitochondria] + sulfate [cytosol] | several | - | SLC25A10 | 14598172, 10585886, 4424886, 4441366, 5099217, 8329439
HMR_4865 | malate [mitochondria] + Pi [cytosol] <=> malate [cytosol] + Pi [mitochondria] | several | - | SLC25A10 | 14598172, 10585886, 4424886, 4441366, 5099217, 8329439
HMR_4868 | malate [cytosol] + sulfite [mitochondria] <=> malate [mitochondria] + sulfite [cytosol] | several | - | SLC25A10 | 14598172, 10585886, 4424886, 4441366, 5099217, 8329439
HMR_6291 | H+ [cytosol] + isocitrate [cytosol] + malate [mitochondria] => H+ [mitochondria] + isocitrate [mitochondria] + malate [cytosol] | several | - | SLC25A1 | 14598172
HMR_6297 | isocitrate [mitochondria] + PEP [cytosol] <=> isocitrate [cytosol] + PEP [mitochondria] | several | - | SLC25A1 | 14598172
HMR_6290 | H+ [cytosol] + isocitrate [cytosol] + succinate [mitochondria] => H+ [mitochondria] + isocitrate [mitochondria] + succinate [cytosol] | several | - | SLC25A1 | 14598172
r0913: Mitochondrial Carrier (Mc) Tcdb:2.A.29.7.2 | isocitrate [mitochondria] + malate [cytosol] <=> isocitrate [cytosol] + malate [mitochondria] | several | - | SLC25A1 | 14598172, 16919238, 17173541, 18406340, 8132483
HMR_6292 | H+ [cytosol] + isocitrate [cytosol] + oxalate [mitochondria] => H+ [mitochondria] + isocitrate [mitochondria] + oxalate [cytosol] | several | - | SLC25A1 | 14598172
r2375: Mitochondrial Carrier (Mc) Tcdb:2.A.29.7.2 | isocitrate [mitochondria] + succinate [cytosol] <=> isocitrate [cytosol] + succinate [mitochondria] | several | - | SLC25A1 | 14598172, 16919238, 17173541, 18406340, 8132483
HMR_6986 | isocitrate [cytosol] <=> isocitrate [peroxisome] | several | - | - | -
r2376: Mitochondrial Carrier (Mc) Tcdb:2.A.29.7.2 | isocitrate [mitochondria] + oxalate [cytosol] <=> isocitrate [cytosol] + oxalate [mitochondria] | several | - | SLC25A1 | 14598172, 16919238, 17173541, 18406340, 8132483
HMR_6296 | cis-aconitate [cytosol] + H+ [cytosol] + oxalate [mitochondria] => cis-aconitate [mitochondria] + H+ [mitochondria] + oxalate [cytosol] | several | - | SLC25A1 | 14598172
r2378: Mitochondrial Carrier (Mc) Tcdb:2.A.29.7.2 | cis-aconitate [mitochondria] + succinate [cytosol] <=> cis-aconitate [cytosol] + succinate [mitochondria] | several | - | SLC25A1 | 14598172, 16919238, 17173541, 18406340, 8132483
HMR_6295 | cis-aconitate [cytosol] + H+ [cytosol] + malate [mitochondria] => cis-aconitate [mitochondria] + H+ [mitochondria] + malate [cytosol] | several | - | SLC25A1 | 14598172
r2379: Mitochondrial Carrier (Mc) Tcdb:2.A.29.7.2 | cis-aconitate [mitochondria] + malate [cytosol] <=> cis-aconitate [cytosol] + malate [mitochondria] | several | - | SLC25A1 | 14598172, 16919238, 17173541, 18406340, 8132483
r2380: Mitochondrial Carrier (Mc) Tcdb:2.A.29.7.2 | cis-aconitate [mitochondria] + oxalate [cytosol] <=> cis-aconitate [cytosol] + oxalate [mitochondria] | several | - | SLC25A1 | 14598172, 16919238, 17173541, 18406340, 8132483
HMR_6331 | oxalate [mitochondria] + Pi [cytosol] <=> oxalate [cytosol] + Pi [mitochondria] | several | - | SLC25A10 | 14598172, 10585886, 4424886, 4441366, 5099217, 8329439
HMR_6522 | malate [cytosol] + thiosulfate [mitochondria] <=> malate [mitochondria] + thiosulfate [cytosol] | several | - | SLC25A10 | -
HMR_4862 | Pi [cytosol] + succinate [mitochondria] <=> Pi [mitochondria] + succinate [cytosol] | several | - | SLC25A10 | 14598172, 10585886, 4424886, 4441366, 5099217, 8329439
HMR_4864 | succinate [cytosol] + sulfite [mitochondria] <=> succinate [mitochondria] + sulfite [cytosol] | several | - | SLC25A10 | 14598172, 10585886, 4424886, 4441366, 5099217, 8329439
HMR_4184 | 2 ferricytochrome C [mitochondria] + H2O [cytosol] + sulfite [cytosol] => 2 ferrocytochrome C [mitochondria] + 2 H+ [cytosol] + sulfate [cytosol] | several | 1.8.2.1 | SUOX | 17459792
HMR_4871 | malonate [cytosol] + sulfate [mitochondria] <=> malonate [mitochondria] + sulfate [cytosol] | several | - | SLC25A10 | 14598172, 10585886, 4424886, 4441366, 5099217, 8329439
HMR_4870 | malonate [mitochondria] + Pi [cytosol] <=> malonate [cytosol] + Pi [mitochondria] | several | - | SLC25A10 | 14598172, 10585886, 4424886, 4441366, 5099217, 8329439
HMR_4872 | malonate [cytosol] + sulfite [mitochondria] <=> malonate [mitochondria] + sulfite [cytosol] | several | - | SLC25A10 | 14598172, 10585886, 4424886, 4441366, 5099217, 8329439
HMR_4946 | 2 HCO3- [cytosol] + sulfate [extracellular] => 2 HCO3- [extracellular] + sulfate [cytosol] | several | - | SLC26A2 or SLC26A11 | 12759755
HMR_9590 | 2 H+ [extracellular] + sulfate [extracellular] => 2 H+ [cytosol] + sulfate [cytosol] | several | - | SLC26A2 | -
HMR_5442 | ATP [cytosol] + GSH [cytosol] + H2O [cytosol] => ADP [cytosol] + GSH [extracellular] + Pi [cytosol] | several | - | ABCC5 | -
HMR_4940 | GSH [cytosol] + Pi [mitochondria] <=> GSH [mitochondria] + Pi [cytosol] | several | - | SLC25A10 | 15845418, 16600197, 9639574
r1530: ATP-Binding Cassette (ABC) Tcdb:3.A.1.208.15 | ATP [cytosol] + GSH [cytosol] + H2O [cytosol] => ADP [cytosol] + GSH [extracellular] + H+ [cytosol] + Pi [cytosol] | several | 2.3.1.86 | ABCC5 | 16858612
HMR_4977 | acetoacetate [cytosol] + H+ [cytosol] => acetoacetate [mitochondria] + H+ [mitochondria] | several | - | SLC16A1 | 12739169, 18305372
HMR_5016 | (R)-3-hydroxybutanoate [cytosol] + H+ [cytosol] => (R)-3-hydroxybutanoate [mitochondria] + H+ [mitochondria] | several | - | SLC16A1 | 12739169, 18305372
HMR_8075 | 2-hydroxybutyrate [extracellular] + H+ [extracellular] => 2-hydroxybutyrate [cytosol] + H+ [cytosol] | several | - | SLC16A7 or SLC16A3 or SLC16A1 | -
HMR_6532 | 2 chloride [extracellular] + HCO3- [cytosol] => 2 chloride [cytosol] + HCO3- [extracellular] | several | - | SLC4A10 or SLC26A6 | -
HMR_6533 | 2 chloride [extracellular] + hydroxide [cytosol] => 2 chloride [cytosol] + hydroxide [extracellular] | several | - | SLC26A6 | -
HMR_7682 | 5-formyl-THF [cytosol] + hydroxide [extracellular] <=> 5-formyl-THF [extracellular] + hydroxide [cytosol] | several | - | SLC19A1 | 9602167
5FTHFt2: 5-Formyltetrahydrofolate Transport via Anion Exchange | 5-formyl-THF [extracellular] + H2O [cytosol] <=> 5-formyl-THF [cytosol] + H2O [extracellular] | several | - | SLC19A1 | 11375437, 14770311
HMR_7683 | 5-methyl-THF [cytosol] + hydroxide [extracellular] <=> 5-methyl-THF [extracellular] + hydroxide [cytosol] | several | - | SLC19A1 | 9602167
5MTHFt2: 5-Methyltetrahydrofolate Transport via Anion Exchange | 5-methyl-THF [extracellular] + H2O [cytosol] <=> 5-methyl-THF [cytosol] + H2O [extracellular] | several | - | SLC19A1 | 11375437, 14770311
HMR_7684 | folate [cytosol] + hydroxide [extracellular] <=> folate [extracellular] + hydroxide [cytosol] | several | - | SLC19A1 | 9602167
FOLt2: Folate Transport via Anion Antiport | folate [extracellular] + H2O [cytosol] <=> folate [cytosol] + H2O [extracellular] | several | 3.1.3.11 | SLC19A1 | 11375437, 14770311
HMR_5006 | folate [cytosol] => folate [mitochondria] | several | - | - | 14739191, 14977409, 14998787, 16109384, 16171773, 16750224
FOLABCCte: Folate Transport by ABCa11 | ATP [cytosol] + folate [cytosol] + H2O [cytosol] => ADP [cytosol] + folate [extracellular] + H+ [cytosol] + Pi [cytosol] | several | - | ABCC1 or ABCC5 or ABCC4 | -
FOLTle: Transport of Folate | folate [extracellular] + H+ [extracellular] => folate [cytosol] + H+ [cytosol] | several | - | SLC46A1 | 19762432
HMR_7685 | hydroxide [extracellular] + THF [cytosol] <=> hydroxide [cytosol] + THF [extracellular] | several | - | SLC19A1 | 9602167
HMR_7686 | hydroxide [cytosol] + thiamin-P [extracellular] <=> hydroxide [extracellular] + thiamin-P [cytosol] | several | - | SLC19A1 | 9602167
HMR_7687 | 3 hydroxide [extracellular] + thiamin-PPP [cytosol] => 3 hydroxide [cytosol] + thiamin-PPP [extracellular] | several | - | SLC19A1 | 9602167
APRGSTRNt1e: Hydroxyprogesterone Transport, Antiport | 20alpha-hydroxy-4-pregnen-3-one [extracellular] + hydroxide [cytosol] <=> 20alpha-hydroxy-4-pregnen-3-one [cytosol] + hydroxide [extracellular] | several | - | SLC19A1 | 17687501
MLTHFte2: Transport by Rfc into Extracellular Space | hydroxide [cytosol] + 5,10-methylene-THF [extracellular] <=> 5,10-methylene-THF [cytosol] + hydroxide [extracellular] | several | - | SLC19A1 | 12852262
MLTHFte1: Transport by ABCa11 into Extracellular Space | 5,10-methylene-THF [cytosol] + ATP [cytosol] + H2O [cytosol] => ADP [cytosol] + H+ [cytosol] + Pi [cytosol] + 5,10-methylene-THF [extracellular] | several | - | ABCC1 or ABCC5 or ABCC4 | 21568705
MLTHFte: Transport by Pcet into Extracellular Space | H+ [extracellular] + 5,10-methylene-THF [extracellular] => 5,10-methylene-THF [cytosol] + H+ [cytosol] | several | - | SLC46A1 | 24653705, 23609145
HMR_3950 | 5,10-methylene-THF [cytosol] <=> 5,10-methylene-THF [mitochondria] | several | - | - | -
THMMPt4: Thiamine Monophosphate Transport in via Anion Antiport | H2O [cytosol] + thiamin-P [extracellular] <=> H2O [extracellular] + thiamin-P [cytosol] | several | - | SLC19A1 | 10542220, 14770311
THFt2: Tetrahydrofolate Transport via Anion Antiport | H2O [cytosol] + THF [extracellular] <=> H2O [extracellular] + THF [cytosol] | several | - | SLC19A1 | 11375437, 14770311
HMR_6534 | chloride [extracellular] + 2 HCO3- [cytosol] => chloride [cytosol] + 2 HCO3- [extracellular] | several | - | SLC26A2 | -
HMR_8671 | chloride [extracellular] + 2 iodide [cytosol] => chloride [cytosol] + 2 iodide [extracellular] | several | - | SLC26A4 | -
HMR_9601 | beta-alanine [extracellular] + chloride [extracellular] + 2 Na+ [extracellular] => beta-alanine [cytosol] + chloride [cytosol] + 2 Na+ [cytosol] | several | - | SLC6A6 or SLC6A9 or SLC6A14 | -
HMR_9613: HMR 9613 | 4-aminobutyrate [extracellular] + chloride [extracellular] + 2 Na+ [extracellular] => 4-aminobutyrate [cytosol] + chloride [cytosol] + 2 Na+ [cytosol] | several | - | SLC6A13 | -
HMR_9620: HMR 9620 | chloride [extracellular] + choline [extracellular] + Na+ [extracellular] => chloride [cytosol] + choline [cytosol] + Na+ [cytosol] | several | - | SLC5A7 | -
HMR_4954 | choline [cytosol] <=> choline [extracellular] | several | - | SLC44A1 or SLC44A2 or SLC44A3 or SLC22A1 or SLC22A5 | 16636297, 18632827, 8707261
HMR_7734 | choline [extracellular] + Na+ [extracellular] => choline [cytosol] + Na+ [cytosol] | several | - | SLC5A7 | -
CLOHtex2: Chloride Transport via Hydroxide Antiport (2:1) | 2 chloride [extracellular] + H2O [cytosol] => 2 chloride [cytosol] + H2O [extracellular] | several | 2.7.3.2 | SLC26A6 | 12759755
r1540: Neurotransmitter:Sodium Symporter (Nss) Tcdb:2.A.22.3.3 | chloride [extracellular] + Na+ [extracellular] + taurine [extracellular] => chloride [cytosol] + Na+ [cytosol] + taurine [cytosol] | several | 2.3.1.86 | SLC6A6 | 12719981
HMR_1878 | HCO3- [cytosol] + taurocholate [extracellular] => HCO3- [extracellular] + taurocholate [cytosol] | several | - | SLCO4A1 | -
HMR_5432 | HCO3- [cytosol] + Na+ [cytosol] => HCO3- [extracellular] + Na+ [extracellular] | several | - | SLC4A7 | -
HMR_5448 | HCO3- [cytosol] + 2 Na+ [cytosol] => HCO3- [extracellular] + 2 Na+ [extracellular] | several | - | SLC4A5 | 14722772
HMR_6096 | HCO3- [cytosol] + thyroxine [extracellular] => HCO3- [extracellular] + thyroxine [cytosol] | several | - | SLCO4A1 | -
HMR_6055 | thyroxine [cytosol] <=> thyroxine [extracellular] | several | - | SLCO4A1 | 12883891, 12856180, 11023036, 1554704, 18021224, 4553030, 793184, 8725559, 8781017, 12739169